Tyrosine metabolism in Escherichia coli PA31
Subsystem of AGORA2 Escherichia coli PA31, a genome-scale metabolic model of Escherichia coli PA31, version 2.01. It holds 5 reactions and 6 genes.

- L-Arogenate + NAD+ ⇌ CO2 + NADH + L-tyrosine in the cytosol. Arogenate dehydrogenase (NAD+) (EC 1.3.1.43), encoded by 1005502.3.3312_10_23.peg.
- S-Adenosyl-L-methionine + NADPH + L-tyrosine ⇌ 5-Deoxyadenosine + H+ + Iminoglycine + L-methionine + NADP+ + p-Cresol in the cytosol. 2-iminoacetate synthase, encoded by 1005502.3.4774.peg.
- 2-Oxoglutarate + L-tyrosine ⇌ 3-(4-hydroxyphenyl)pyruvate + L-glutamate in the cytosol. Tyrosine Transaminase (EC 2.6.1.1, 2.6.1.5, 2.6.1.57, 2.6.1.9), encoded by 1005502.3.1058_16_21.peg or 1005502.3.1058_16_21.peg or 1005502.3.2602_20.peg or 1005502.3.4845_16.peg.
- NAD+ + Prephenate → 3-(4-hydroxyphenyl)pyruvate + CO2 + NADH in the cytosol. prephenate dehydrogenase (EC 1.3.1.12), encoded by 1005502.3.3312_10_23.peg.
- NADP+ + Prephenate → 3-(4-hydroxyphenyl)pyruvate + CO2 + NADPH in the cytosol. PrephenateNADP+ oxidoreductase(decarboxylating) (EC 1.3.1.13), encoded by ECPA31_RS08975.